heme b biosynthesis II (anaerobic) in an organism or community that the file does not name
Subsystem of ectocyc (bioasp/meneco), a genome-scale metabolic model of an organism or community that the file does not name. It holds 3 reactions.
The model file names no subsystems; reactions are grouped by the subsystem or pathway that their identifiers have in BiGG, VMH, KEGG or MetaCyc, so a group may be only a fragment of its pathway.

1. Protoporphyrin ferro-lyase (PROTOHEMEFERROCHELAT-RXN)
   protoporphyrin IX: C34H32N4O4 + Fe2+: Fe -> protoheme IX: C34H30N4O4Fe + 2 H+: H  (CCO-CYTOSOL)

2. Uroporphyrinogen-III carboxy-lyase (UROGENDECARBOX-RXN)
   uroporphyrinogen-III: C40H36N4O16 + 4 H+: H -> coproporphyrinogen III: C36H40N4O8 + 4 CO2: CO2  (CCO-CYTOSOL)

3. coproporphyrinogen-III:S-adenosyl-L-methionine (HEMN-RXN)
   coproporphyrinogen III: C36H40N4O8 + 2 S-adenosyl-L-methionine: C15H23N6O5S <-> protoporphyrinogen IX: C34H38N4O4 + 2 CO2: CO2 + 2 L-methionine: C5H11NO2S + 2 5'-deoxyadenosine: C10H13N5O3  (CCO-CYTOSOL)